Lactobacillus farciminis strain 8-2 (Tjmoutinho/Lactobacillus): Glycerophospholipid metabolism
Organism: Companilactobacillus farciminis
8 reactions and 8 genes.
The model file names no subsystems; reactions are grouped by the subsystem or pathway that their identifiers have in BiGG, VMH, KEGG or MetaCyc, so a group may be only a fragment of its pathway.

1. sn-Glycero-3-phosphocholine glycerophosphohydrolase, EC 3.1.4.2, 3.1.4.46
   H2O + Glycerophosphocholine => H+ + Glycerol-3-phosphate + Choline  (cytosol)
   Genes: 1612_._31_._peg_._2229 or 1612_._31_._peg_._930

2. sn-Glycerol-3-phosphate:(acceptor) 2-oxidoreductase, EC 1.1.5.3, 1.1.99.5
   FAD + H+ + Glycerol-3-phosphate <=> Glycerone-phosphate + FADH2  (cytosol)
   Genes: 1612_._31_._peg_._447

3. Acyl-CoA:glycerone-phosphate O-acyltransferase, EC 2.3.1.42
   Glycerone-phosphate + Acyl-CoA <=> CoA + Acylglycerone phosphate  (cytosol)
   Genes: 1612_._31_._peg_._1451

4. sn-Glycero-3-phosphoethanolamine glycerophosphohydrolase, EC 3.1.4.2, 3.1.4.46
   H2O + Glycerophosphoethanolamine <=> H+ + Glycerol-3-phosphate + Aminoethanol  (cytosol)
   Genes: 1612_._31_._peg_._2229 or 1612_._31_._peg_._930

5. CTP:sn-glycerol-3-phosphate cytidylyltransferase, EC 2.7.7.39
   CTP + Glycerol-3-phosphate => PPi + CDPglycerol  (cytosol)

6. ethanolamine ammonia-lyase (acetaldehyde-forming), EC 4.3.1.7
   Aminoethanol <=> NH3 + Acetaldehyde  (cytosol)
   Genes: 1612_._31_._peg_._1060

7. ATP:choline phosphotransferase, EC 2.7.1.32
   ATP + Choline <=> ADP + H+ + Phosphocholine  (cytosol)
   Genes: 1612_._31_._peg_._1833

8. CTP:ethanolamine-phosphate cytidylyltransferase, EC 2.7.7.14
   CTP + Phosphoethanolamine <=> PPi + CDPethanolamine  (cytosol)
   Genes: 1612_._31_._peg_._1588 or 1612_._31_._peg_._286

Genes: 1612_._31_._peg_._1060, 1612_._31_._peg_._2229, 1612_._31_._peg_._930, 1612_._31_._peg_._1588, 1612_._31_._peg_._286, 1612_._31_._peg_._1833, 1612_._31_._peg_._1451, 1612_._31_._peg_._447